One subsystem of filtered-Reactions.tbl (DriesClose/Validation-PaRMMoSaHN), a genome-scale metabolic model of an organism or community that the file does not name: 3 reactions and 1 gene.

1. malonyl-CoA carboxy-lyase (acetyl-CoA-forming), EC 4.1.1.9
   H+ + Malonyl-CoA -> CO2 + Acetyl-CoA  (cytosol)
   Genes: KDHFCO_09245

2. Methylmalonyl-CoA carboxy-lyase, EC 4.1.1.9
   Methylmalonyl-CoA -> CO2 + Propionyl-CoA  (cytosol)
   Genes: KDHFCO_09245

3. methylmalonyl-CoA carboxy-lyase, EC 4.1.1.9
   H+ + L-methylmalonyl-CoA -> CO2 + Propionyl-CoA  (cytosol)
   Genes: KDHFCO_09245

Subsystem: curacin A biosynthesis